Tyrosine metabolism in an organism or community that the file does not name
Subsystem of model_Cparapsilosis_Clean (Jeong-Ih-Shin/polymicrobial-otitis-gem), a genome-scale metabolic model of an organism or community that the file does not name. It holds 34 reactions and 21 genes.

1. 3-Methoxy-4-hydroxyphenylglycolaldehyde + NAD+ + H2O <=> 3-Methoxy-4-hydroxymandelate + NADH + H+ (R04891__cyto), EC 1.2.1.5
   C05583_3-Methoxy-4-hydroxyphenylglycolaldehyde + C00003_NAD+ + C00001 <=> C00004_NADH + C00080_H+ + C05584_3-Methoxy-4-hydroxymandelate  (cytoplasmic)
   Genes: CPAR2_203980 or CPAR2_108810 or CPAR2_212210

2. 3,4-Dihydroxymandelaldehyde + NAD+ + H2O <=> 3,4-Dihydroxymandelate + NADH + H+ (R04882__cyto), EC 1.2.1.5
   C05577_3,4-Dihydroxymandelaldehyde + C00003_NAD+ + C00001 <=> C00004_NADH + C00080_H+ + C05580_3,4-Dihydroxymandelate  (cytoplasmic)
   Genes: CPAR2_212210 or CPAR2_108810 or CPAR2_203980

3. 3,4-Dihydroxyphenylacetaldehyde + NAD+ + H2O <=> 3,4-Dihydroxyphenylacetate + NADH + H+ (R03300__cyto), EC 1.2.1.29, 1.2.1.5
   C00003_NAD+ + C04043_3,4-Dihydroxyphenylacetaldehyde + C00001 <=> C00004_NADH + C01161_3,4-Dihydroxyphenylacetate + C00080_H+  (cytoplasmic)
   Genes: CPAR2_212210 or CPAR2_203980 or CPAR2_108810

4. 3-Methoxy-4-hydroxyphenylacetaldehyde + NAD+ + H2O <=> Homovanillate + NADH + H+ (R04888__cyto), EC 1.2.1.5
   C05581_3-Methoxy-4-hydroxyphenylacetaldehyde + C00003_NAD+ + C00001 <=> C00004_NADH + C05582_Homovanillate + C00080_H+  (cytoplasmic)
   Genes: CPAR2_212210 or CPAR2_203980 or CPAR2_108810

5. 3,4-Dihydroxyphenylethyleneglycol + NAD+ <=> 3,4-Dihydroxymandelaldehyde + NADH + H+ (R04880__cyto), EC 1.1.1.1
   C05576_3,4-Dihydroxyphenylethyleneglycol + C00003_NAD+ <=> C05577_3,4-Dihydroxymandelaldehyde + C00004_NADH + C00080_H+  (cytoplasmic)
   Genes: CPAR2_601950 or CPAR2_804750 or CPAR2_501780 or CPAR2_502580

6. 3-Methoxy-4-hydroxyphenylacetaldehyde + NADP+ + H2O <=> Homovanillate + NADPH + H+ (R04889__cyto), EC 1.2.1.5
   C05581_3-Methoxy-4-hydroxyphenylacetaldehyde + C00006_NADP+ + C00001 <=> C00005_NADPH + C05582_Homovanillate + C00080_H+  (cytoplasmic)
   Genes: CPAR2_108810 or CPAR2_212210 or CPAR2_203980

7. 3-Methoxy-4-hydroxyphenylglycolaldehyde + NADP+ + H2O <=> 3-Methoxy-4-hydroxymandelate + NADPH + H+ (R04892__cyto), EC 1.2.1.5
   C05583_3-Methoxy-4-hydroxyphenylglycolaldehyde + C00006_NADP+ + C00001 <=> C00005_NADPH + C00080_H+ + C05584_3-Methoxy-4-hydroxymandelate  (cytoplasmic)
   Genes: CPAR2_108810 or CPAR2_212210 or CPAR2_203980

8. 4-Hydroxyphenylacetaldehyde + NADP+ + H2O <=> 4-Hydroxyphenylacetate + NADPH + H+ (R02697__cyto), EC 1.2.1.5
   C03765_4-Hydroxyphenylacetaldehyde + C00006_NADP+ + C00001 <=> C00642_4-Hydroxyphenylacetate + C00005_NADPH + C00080_H+  (cytoplasmic)
   Genes: CPAR2_108810 or CPAR2_203980 or CPAR2_212210

9. 3,4-Dihydroxyphenylacetaldehyde + NADP+ + H2O <=> 3,4-Dihydroxyphenylacetate + NADPH + H+ (R03302__cyto), EC 1.2.1.5
   C00006_NADP+ + C04043_3,4-Dihydroxyphenylacetaldehyde + C00001 <=> C00005_NADPH + C01161_3,4-Dihydroxyphenylacetate + C00080_H+  (cytoplasmic)
   Genes: CPAR2_203980 or CPAR2_108810 or CPAR2_212210

10. 3,4-Dihydroxymandelaldehyde + NADP+ + H2O <=> 3,4-Dihydroxymandelate + NADPH + H+ (R04883__cyto), EC 1.2.1.5
   C05577_3,4-Dihydroxymandelaldehyde + C00006_NADP+ + C00001 <=> C00005_NADPH + C00080_H+ + C05580_3,4-Dihydroxymandelate  (cytoplasmic)
   Genes: CPAR2_203980 or CPAR2_108810 or CPAR2_212210

11. S-Adenosyl-L-methionine + 3,4-Dihydroxymandelate <=> S-Adenosyl-L-homocysteine + 3-Methoxy-4-hydroxymandelate (R04887__cyto), EC 2.1.1.6
   C00019_S-Adenosyl-L-methionine + C05580_3,4-Dihydroxymandelate <=> C05584_3-Methoxy-4-hydroxymandelate + C00021_S-Adenosyl-L-homocysteine  (cytoplasmic)
   Genes: CPAR2_703530

12. S-Adenosyl-L-methionine + Dopamine <=> S-Adenosyl-L-homocysteine + 3-Methoxytyramine (R04301__cyto), EC 2.1.1.6
   C00019_S-Adenosyl-L-methionine + C03758_Dopamine <=> C05587_3-Methoxytyramine + C00021_S-Adenosyl-L-homocysteine  (cytoplasmic)
   Genes: CPAR2_703530

13. S-Adenosyl-L-methionine + 3,4-Dihydroxyphenylacetate <=> S-Adenosyl-L-homocysteine + Homovanillate (R03304__cyto), EC 2.1.1.6
   C01161_3,4-Dihydroxyphenylacetate + C00019_S-Adenosyl-L-methionine <=> C05582_Homovanillate + C00021_S-Adenosyl-L-homocysteine  (cytoplasmic)
   Genes: CPAR2_703530

14. S-Adenosyl-L-methionine + L-Noradrenaline <=> S-Adenosyl-L-homocysteine + L-Normetanephrine (R02534__cyto), EC 2.1.1.6
   C00547_L-Noradrenaline + C00019_S-Adenosyl-L-methionine <=> C05589_L-Normetanephrine + C00021_S-Adenosyl-L-homocysteine  (cytoplasmic)
   Genes: CPAR2_703530

15. S-Adenosyl-L-methionine + L-Adrenaline <=> S-Adenosyl-L-homocysteine + L-Metanephrine (R02920__cyto), EC 2.1.1.6
   C00788_L-Adrenaline + C00019_S-Adenosyl-L-methionine <=> C05588_L-Metanephrine + C00021_S-Adenosyl-L-homocysteine  (cytoplasmic)
   Genes: CPAR2_703530

16. S-Adenosyl-L-methionine + 3,4-Dihydroxyphenylethyleneglycol <=> S-Adenosyl-L-homocysteine + 3-Methoxy-4-hydroxyphenylethyleneglycol (R04881__cyto), EC 2.1.1.6
   C05576_3,4-Dihydroxyphenylethyleneglycol + C00019_S-Adenosyl-L-methionine <=> C05594_3-Methoxy-4-hydroxyphenylethyleneglycol + C00021_S-Adenosyl-L-homocysteine  (cytoplasmic)
   Genes: CPAR2_703530

17. 3,4-Dihydroxymandelaldehyde + NAD+ + H2O <=> 3,4-Dihydroxymandelate + NADH + H+ (R04882__pero), EC 1.2.1.5
   C00003_NAD+ + C05577_3,4-Dihydroxymandelaldehyde + C00001 <=> C00004_NADH + C05580_3,4-Dihydroxymandelate + C00080_H+  (peroxisome)
   Genes: CPAR2_203980 or CPAR2_212210 or CPAR2_108810

18. 3-Methoxy-4-hydroxyphenylglycolaldehyde + NAD+ + H2O <=> 3-Methoxy-4-hydroxymandelate + NADH + H+ (R04891__pero), EC 1.2.1.5
   C05583_3-Methoxy-4-hydroxyphenylglycolaldehyde + C00003_NAD+ + C00001 <=> C00004_NADH + C05584_3-Methoxy-4-hydroxymandelate + C00080_H+  (peroxisome)
   Genes: CPAR2_203980 or CPAR2_108810 or CPAR2_212210

19. 3,4-Dihydroxyphenylacetaldehyde + NAD+ + H2O <=> 3,4-Dihydroxyphenylacetate + NADH + H+ (R03300__pero), EC 1.2.1.5
   C00003_NAD+ + C00001 + C04043_3,4-Dihydroxyphenylacetaldehyde <=> C00004_NADH + C01161_3,4-Dihydroxyphenylacetate + C00080_H+  (peroxisome)
   Genes: CPAR2_108810 or CPAR2_212210 or CPAR2_203980

20. 3-Methoxy-4-hydroxyphenylacetaldehyde + NAD+ + H2O <=> Homovanillate + NADH + H+ (R04888__pero), EC 1.2.1.5
   C00003_NAD+ + C00001 + C05581_3-Methoxy-4-hydroxyphenylacetaldehyde <=> C05582_Homovanillate + C00004_NADH + C00080_H+  (peroxisome)
   Genes: CPAR2_203980 or CPAR2_212210 or CPAR2_108810

21. 4-Hydroxyphenylacetaldehyde + NADP+ + H2O <=> 4-Hydroxyphenylacetate + NADPH + H+ (R02697__pero), EC 1.2.1.5
   C00006_NADP+ + C00001 + C03765_4-Hydroxyphenylacetaldehyde <=> C00005_NADPH + C00642_4-Hydroxyphenylacetate + C00080_H+  (peroxisome)
   Genes: CPAR2_203980 or CPAR2_108810 or CPAR2_212210

22. 3,4-Dihydroxyphenylacetaldehyde + NADP+ + H2O <=> 3,4-Dihydroxyphenylacetate + NADPH + H+ (R03302__pero), EC 1.2.1.5
   C00006_NADP+ + C00001 + C04043_3,4-Dihydroxyphenylacetaldehyde <=> C01161_3,4-Dihydroxyphenylacetate + C00005_NADPH + C00080_H+  (peroxisome)
   Genes: CPAR2_108810 or CPAR2_203980 or CPAR2_212210

23. 3-Methoxy-4-hydroxyphenylglycolaldehyde + NADP+ + H2O <=> 3-Methoxy-4-hydroxymandelate + NADPH + H+ (R04892__pero), EC 1.2.1.5
   C05583_3-Methoxy-4-hydroxyphenylglycolaldehyde + C00006_NADP+ + C00001 <=> C05584_3-Methoxy-4-hydroxymandelate + C00005_NADPH + C00080_H+  (peroxisome)
   Genes: CPAR2_108810 or CPAR2_203980 or CPAR2_212210

24. 3-Methoxy-4-hydroxyphenylacetaldehyde + NADP+ + H2O <=> Homovanillate + NADPH + H+ (R04889__pero), EC 1.2.1.5
   C00006_NADP+ + C00001 + C05581_3-Methoxy-4-hydroxyphenylacetaldehyde <=> C05582_Homovanillate + C00005_NADPH + C00080_H+  (peroxisome)
   Genes: CPAR2_108810 or CPAR2_212210 or CPAR2_203980

25. 3,4-Dihydroxymandelaldehyde + NADP+ + H2O <=> 3,4-Dihydroxymandelate + NADPH + H+ (R04883__pero), EC 1.2.1.5
   C00006_NADP+ + C05577_3,4-Dihydroxymandelaldehyde + C00001 <=> C05580_3,4-Dihydroxymandelate + C00005_NADPH + C00080_H+  (peroxisome)
   Genes: CPAR2_108810 or CPAR2_203980 or CPAR2_212210

26. Succinate semialdehyde + NADP+ + H2O => Succinate + NADPH + H+ (R00714__cyto), EC 1.2.1.79, 1.2.1.16
   C00232_Succinate semialdehyde + C00006_NADP+ + C00001 => C00005_NADPH + C00042_Succinate + C00080_H+  (cytoplasmic)
   Genes: CPAR2_404090 or CPAR2_106820

27. Tyramine + H2O + Oxygen => 4-Hydroxyphenylacetaldehyde + Ammonia + Hydrogen peroxide (R02382__cyto), EC 1.4.3.4, 1.4.9.2, 1.4.3.21
   C00007_Oxygen + C00483_Tyramine + C00001 => C00014_Ammonia + C00027_Hydrogen peroxide + C03765_4-Hydroxyphenylacetaldehyde  (cytoplasmic)
   Genes: CPAR2_104430 or CPAR2_211650

28. Dopamine + H2O + Oxygen <=> 3,4-Dihydroxyphenylacetaldehyde + Ammonia + Hydrogen peroxide (R04300__cyto), EC 1.4.3.4, 1.4.9.2, 1.4.3.21
   C00007_Oxygen + C03758_Dopamine + C00001 <=> C00014_Ammonia + C00027_Hydrogen peroxide + C04043_3,4-Dihydroxyphenylacetaldehyde  (cytoplasmic)
   Genes: CPAR2_104430 or CPAR2_211650

29. 3-(4-Hydroxyphenyl)pyruvate <=> 4-Hydroxyphenylacetaldehyde + CO2 (R03341__cyto), EC 4.1.1.80
   C01179_3-(4-Hydroxyphenyl)pyruvate <=> C03765_4-Hydroxyphenylacetaldehyde + C00011  (cytoplasmic)
   Genes: CPAR2_203270

30. 4-Hydroxyphenylacetaldehyde + NAD+ + H2O => 4-Hydroxyphenylacetate + NADH + H+ (R02695__cyto), EC 1.2.1.53, 1.2.1.29, 1.2.1.5
   C00003_NAD+ + C03765_4-Hydroxyphenylacetaldehyde + C00001 => C00642_4-Hydroxyphenylacetate + C00004_NADH + C00080_H+  (cytoplasmic)
   Genes: CPAR2_108810 or CPAR2_212210 or CPAR2_203980

31. 4-Hydroxyphenylacetaldehyde + NAD+ + H2O => 4-Hydroxyphenylacetate + NADH + H+ (R02695__pero), EC 1.2.1.5
   C00003_NAD+ + C00001 + C03765_4-Hydroxyphenylacetaldehyde => C00004_NADH + C00642_4-Hydroxyphenylacetate + C00080_H+  (peroxisome)
   Genes: CPAR2_108810 or CPAR2_212210 or CPAR2_203980

32. Succinate semialdehyde + NAD+ + H2O => Succinate + NADH + H+ (R00713__cyto), EC 1.2.1.24, 1.2.1.16
   C00232_Succinate semialdehyde + C00003_NAD+ + C00001 => C00004_NADH + C00042_Succinate + C00080_H+  (cytoplasmic)
   Genes: CPAR2_404090 or CPAR2_106820

33. L-Tyrosine + 2-Oxoglutarate <=> 3-(4-Hydroxyphenyl)pyruvate + L-Glutamate (R00734__cyto), EC 2.6.1.57, 2.6.1.5, 2.6.1.1, 2.6.1.9
   C00082_L-Tyrosine + C00026_2-Oxoglutarate <=> C01179_3-(4-Hydroxyphenyl)pyruvate + C00025_L-Glutamate  (cytoplasmic)
   Genes: CPAR2_206490 or CPAR2_500520 or CPAR2_213450 or CPAR2_603290 or CPAR2_701830 or CPAR2_402380 or CPAR2_400400

34. H2O + Oxygen + L-Tyrosine => Ammonia + Hydrogen peroxide + 3-(4-Hydroxyphenyl)pyruvate (R00729__cyto), EC 1.4.3.2
   C00007_Oxygen + C00082_L-Tyrosine + C00001 => C00014_Ammonia + C00027_Hydrogen peroxide + C01179_3-(4-Hydroxyphenyl)pyruvate  (cytoplasmic)
   Genes: CPAR2_704320

Genes: CPAR2_203980, CPAR2_108810, CPAR2_212210, CPAR2_703530, CPAR2_203270, CPAR2_404090, CPAR2_106820, CPAR2_104430, CPAR2_211650, CPAR2_601950, CPAR2_804750, CPAR2_501780, CPAR2_502580, CPAR2_206490, CPAR2_500520, CPAR2_213450, CPAR2_603290, CPAR2_701830, CPAR2_402380, CPAR2_400400, CPAR2_704320